Thermoanaerobacter sp. X514 SEED model (ModelSEED/ProjectNotebooks): Methionine Biosynthesis
Organism: Thermoanaerobacter sp. X514
13 reactions and 14 genes.

1. 5-methyltetrahydrofolate:NAD+ oxidoreductase (rxn04954), EC 1.5.1.20
   NAD + 5-Methyltetrahydrofolate <=> NADH + H+ + 5-10-Methylenetetrahydrofolate  (cytosol)
   Genes: peg.1180

2. 5-methyltetrahydrofolate:NADP+ oxidoreductase (rxn00910), EC 1.5.1.20
   NADP + 5-Methyltetrahydrofolate <=> NADPH + H+ + 5-10-Methylenetetrahydrofolate  (cytosol)
   Genes: peg.1180

3. L-Homoserine:NADP+ oxidoreductase (rxn01302), EC 1.1.1.3
   NADP + L-Homoserine <=> NADPH + H+ + L-Aspartate4-semialdehyde  (cytosol)
   Genes: peg.2250 or peg.952

4. serine O-acetyltransferase (rxn00423), EC 2.3.1.30
   Acetyl-CoA + L-Serine => CoA + O-Acetyl-L-serine  (cytosol)
   Genes: peg.2221 or peg.824

5. O3-Acetyl-L-serine acetate-lyase (adding hydrogen sulfide) (rxn00649), EC 2.5.1.47
   H2S + O-Acetyl-L-serine => Acetate + H+ + L-Cysteine  (cytosol)
   Genes: peg.1122 or peg.1413 or peg.751

6. O-Acetyl-L-homoserine acetate-lyase (adding methanethiol) (rxn06078), EC 2.5.1.49
   H2S2O3 + O-Acetyl-L-homoserine + trdrd <=> Acetate + Sulfite + Homocysteine + trdox  (cytosol)
   Genes: peg.953

7. cysteine synthase (Thiosulfate) (rxn05733), EC 4.2.99.8
   H2S2O3 + O-Acetyl-L-serine + trdrd <=> Acetate + Sulfite + L-Cysteine + trdox  (cytosol)
   Genes: peg.1122 or peg.1413 or peg.751

8. 5-Methyltetrahydrofolate:L-homocysteine S-methyltransferase (rxn00693), EC 2.1.1.13
   Homocysteine + 5-Methyltetrahydrofolate <=> L-Methionine + Tetrahydrofolate  (cytosol)
   Genes: peg.1181

9. ATP:L-methione S-adenosyltransferase (rxn00126), EC 2.5.1.6
   H2O + ATP + L-Methionine => Phosphate + PPi + S-Adenosyl-L-methionine  (cytosol)
   Genes: peg.1213 or peg.431

10. O-Succinyl-L-homoserine succinate-lyase (adding cysteine) (rxn05957), EC 2.5.1.48
   H2S + O-Succinyl-L-homoserine <=> Succinate + H+ + Homocysteine  (cytosol)
   Genes: peg.953

11. ATP:L-homoserine O-phosphotransferase (rxn01300), EC 2.7.1.39
   ATP + L-Homoserine <=> ADP + O-Phospho-L-homoserine  (cytosol)
   Genes: peg.2248

12. Acetyl-CoA:L-homoserine O-acetyltransferase (rxn01303), EC 2.3.1.31
   Acetyl-CoA + L-Homoserine => CoA + O-Acetyl-L-homoserine  (cytosol)
   Genes: peg.954

13. O-Acetyl-L-homoserine acetate-lyase (adding methanethiol) (rxn00952), EC 2.5.1.49
   H2S + O-Acetyl-L-homoserine => Acetate + H+ + Homocysteine  (cytosol)
   Genes: peg.953